Tetracycline biosynthesis in Vibrio cholerae serotype O1 (strain ATCC 39315 / El Tor Inaba N16961)
Subsystem of Path2Models BMID000000140885, a genome-scale metabolic model of Vibrio cholerae serotype O1 (strain ATCC 39315 / El Tor Inaba N16961). It holds 1 reaction and 4 genes.
The model assigns no subsystems; reactions are grouped by the KEGG pathway of their KEGG reaction, so a group may be only a fragment of its pathway. Arrows are two-way because the pipeline did not curate directions.

- H(+) + malonyl-CoA(5-) + ADP + phosphate <-> acetyl-CoA(4-) + ATP + bicarbonate in the intracellular. Acetyl-CoA:carbon-dioxide ligase (ADP-forming) (EC 6.4.1.2), encoded by VC0295 or VC0296 or VC1000 or VC2244. KEGG R00742.

Genes: VC0295, VC0296, VC1000, VC2244